A KEGG organism pathway
Organism: Mycobacterium tuberculosis variant bovis BCG Pasteur 1173P2 (Prokaryotes > Bacteria > Actinomycetota > Mycobacterium)
Genes are placed on KEGG's reference pathway by orthology. The organism may not use every step.

[Reaction sequence 1 (genes listed for only part of it)]
1. Pyruvate => (R)-2-Methylmalate. Reaction R07399. No gene is listed for this step.
2. (R)-2-Methylmalate <=> 2-Methylmaleate. (R)-2-Methylmalate <=> 2-Methylmaleate + H2O (R03896, EC 4.2.1.35). Catalysed by 3-isopropylmalate/(R)-2-methylmalate dehydratase large subunit: leuC (BCG_3009c); 3-isopropylmalate/(R)-2-methylmalate dehydratase small subunit: leuD (BCG_3008c).
3. 2-Methylmaleate <=> D-erythro-3-Methylmalate. 2-Methylmaleate + H2O <=> D-erythro-3-Methylmalate (R03898, EC 4.2.1.35). Catalysed by 3-isopropylmalate/(R)-2-methylmalate dehydratase large subunit: leuC; 3-isopropylmalate/(R)-2-methylmalate dehydratase small subunit: leuD.
4. D-erythro-3-Methylmalate <=> 2-Oxobutanoate. 2-Oxobutanoate + CO2 + NADH + H+ <=> D-erythro-3-Methylmalate + NAD+ (R00994, EC 1.1.1.85). Catalysed by 3-isopropylmalate dehydrogenase: leuB (BCG_3016c).

[Further reactions]
Pyruvate => (S)-2-Acetolactate. (S)-2-Acetolactate + CO2 <=> 2 Pyruvate (R00226, EC 2.2.1.6). Catalysed by acetolactate synthase I/II/III large subunit: ilvB1 (BCG_3025c), ilvB2 (BCG_3535c), ilvX (BCG_3573c); acetolactate synthase I/III small subunit: ilvN (BCG_3024c).
Itaconate <=> Itaconyl-CoA. ATP + Itaconate + CoA <=> ADP + Orthophosphate + Itaconyl-CoA (R02404, EC 6.2.1.5). Catalysed by succinyl-CoA synthetase alpha subunit: sucD (BCG_1006); succinyl-CoA synthetase beta subunit: sucC (BCG_1005).

[Compounds on the reference map, across all species]
Pyruvate; Acetyl-CoA; L-Glutamate; 2-Oxoglutarate; Acetate; Glyoxylate; Propanoyl-CoA; 2-Oxobutanoate; cis-Aconitate; Itaconate; Itaconyl-CoA; 4-Methylene-L-glutamate; (R)-Acetoin; (3S)-Citramalyl-CoA; 4-Methylene-L-glutamine; Mesaconate; 2-Methylmaleate; trans-Aconitate; (R)-2-Methylmalate; (S)-2-Methylmalate; 2-Hydroxyglutarate; Propanoyl phosphate; L-threo-3-Methylaspartate; (S)-2-Acetolactate; L-erythro-3-Methylmalyl-CoA; 2-Methylfumaryl-CoA; L-threo-3-Methylmalate; Methyloxaloacetate; D-threo-3-Methylmalate; D-erythro-3-Methylmalate; Parapyruvate; 4-Hydroxy-4-methylglutamate; 4-Methylene-2-oxoglutarate; 4-Methyl-L-glutamate; 2-Hydroxyparaconate

The pathway described above: C5-Branched dibasic acid metabolism - Mycobacterium tuberculosis variant bovis BCG Pasteur 1173P2
KEGG pathway mbb00660
Class: Metabolism > Carbohydrate metabolism

[Related pathways]
Glycolysis / Gluconeogenesis; Citrate cycle (TCA cycle); Alanine, aspartate and glutamate metabolism; Valine, leucine and isoleucine biosynthesis; Pyruvate metabolism; Propanoate metabolism; Nicotinate and nicotinamide metabolism
